brassinolide biosynthesis II in an organism or community that the file does not name
Subsystem of filtered-Reactions.tbl (DriesClose/Validation-PaRMMoSaHN), a genome-scale metabolic model of an organism or community that the file does not name. It holds 8 reactions and 2 genes.

- H+ + NADPH + Progesterone -> NADP + 5alpha-Pregnane-3,20-dione in the cytosol. 5alpha-pregnane-3,20-dione:NADP+ 5-oxidoreductase (EC 1.3.1.22, 1.3.1.4, 1.3.1.30), encoded by EABAIN_02840.
- H+ + NADPH + Cholestenone -> NADP + 5alpha-Cholestan-3-one in the cytosol. 5alpha-cholestan-3-one:NADP+ delta4-oxidoreductase (EC 1.3.1.22, 1.3.1.4, 1.3.1.30), encoded by EABAIN_02840.
- H+ + NADPH + Cortisone -> NADP + 4,5alpha-Dihydrocortisone in the cytosol. 4,5alpha-dihydrocortisone:NADP+ delta4-oxidoreductase (EC 1.3.1.22, 1.3.1.4, 1.3.1.30), encoded by EABAIN_02840.
- H+ + NADPH + DOC -> NADP + Allopregnane-21-ol-3,20-dione in the cytosol. 5alpha-Dihydrodeoxycorticosterone:NADP+ 5-oxidoreductase (EC 1.3.1.22, 1.3.1.4, 1.3.1.30), encoded by EABAIN_02840.
- NAD + Isolithocholate <-> H+ + NADH + 3-Oxo-5beta-cholanate in the cytosol. 3beta-hydroxycholanate 3-dehydrogenase (NAD+) forming isoLCA (EC 1.1.1.357), encoded by EABAIN_04295.
- NADP + Isolithocholate <-> H+ + NADPH + 3-Oxo-5beta-cholanate in the cytosol. 3beta-hydroxycholanate 3-dehydrogenase (NADP+) forming isoLCA (EC 1.1.1.357), encoded by EABAIN_04295.
- NAD + 3beta,12alpha-dihydroxy-5beta-cholan-24-oate <-> H+ + NADH + (5beta,12alpha)-12-hydroxy-3-oxocholan-24-oate in the cytosol. 3beta-hydroxycholanate 3-dehydrogenase (NAD+) forming isoDCA (EC 1.1.1.357), encoded by EABAIN_04295.
- NADP + 3beta,12alpha-dihydroxy-5beta-cholan-24-oate <-> H+ + NADPH + (5beta,12alpha)-12-hydroxy-3-oxocholan-24-oate in the cytosol. 3beta-hydroxycholanate 3-dehydrogenase (NADP+) forming isoDCA (EC 1.1.1.357), encoded by EABAIN_04295.